# Metabolic pathways - Lagopus muta (rock ptarmigan) (part 13 of 13)
KEGG pathway lmut01100
Organism: Lagopus muta (rock ptarmigan) (Eukaryotes > Animals > Birds > Galliformes)
The steps and any description are KEGG's general ones. This genome's genes are matched to them by orthology.

Further reactions:
- Type IA glycolipid <=> ALeb glycolipid. GDP-L-fucose + Type IA glycolipid <=> GDP + ALeb glycolipid (R06162, EC 2.4.1.65). Catalysed by galactoside 3(4)-fucosyltransferase 3: 125684796.
- L-Allothreonine <=> Glycine. L-Allothreonine <=> Glycine + Acetaldehyde (R06171, EC 4.1.2.48). Catalysed by threonine aldolase: 125702258.
- 20-HETE <=> Arachidonate. Arachidonate + [Reduced NADPH---hemoprotein reductase] + Oxygen <=> 20-HETE + [Oxidized NADPH---hemoprotein reductase] + H2O (R07041, EC 1.14.14.80). Catalysed by long-chain fatty acid omega-monooxygenase: 125692192.
- 11H-14,15-EETA <=> 15(S)-HPETE. 15(S)-HPETE <=> 11H-14,15-EETA (R07043, EC 1.14.14.1). Catalysed by cytochrome P450 family 2 subfamily C: 125694067, 125694068, 125694069, 125694070, 125694071; cytochrome P450 family 2 subfamily J: 125692983, 125693898, 125693899.
- 15(S)-HPETE <=> (15S)-15-Hydroxy-5,8,11-cis-13-trans-eicosatetraenoate. 2 Glutathione + 15(S)-HPETE <=> Glutathione disulfide + (15S)-15-Hydroxy-5,8,11-cis-13-trans-eicosatetraenoate + H2O (R07035, EC 1.11.1.12). Catalysed by phospholipid-hydroperoxide glutathione peroxidase: GPX4.
- 15(S)-HPETE <=> 15H-11,12-EETA (R07042, EC 1.14.14.1). Catalysed by cytochrome P450 family 2 subfamily C: 125694067, 125694068, 125694069, 125694070, 125694071; cytochrome P450 family 2 subfamily J: 125692983, 125693898, 125693899.
- 15H-11,12-EETA <=> 11,12,15-THETA. 15H-11,12-EETA + H2O <=> 11,12,15-THETA (R07044, EC 1.14.14.1). Catalysed by cytochrome P450 family 2 subfamily J: 125692983, 125693898, 125693899.
- 11H-14,15-EETA <=> 11,14,15-THETA. 11H-14,15-EETA + H2O <=> 11,14,15-THETA (R07045, EC 1.14.14.1). Catalysed by cytochrome P450 family 2 subfamily J: 125692983, 125693898, 125693899.
- 19(S)-HETE <=> Arachidonate. Arachidonate + [Reduced NADPH---hemoprotein reductase] + Oxygen <=> 19(S)-HETE + [Oxidized NADPH---hemoprotein reductase] + H2O (R07046, EC 1.14.14.1, 1.14.14.80). Catalysed by cytochrome P450 family 2 subfamily J: 125692983, 125693898, 125693899; long-chain fatty acid omega-monooxygenase: 125692192.
- 9(10)-EpOME <=> Linoleate. Linoleate + Oxygen + NADPH + H+ <=> 9(10)-EpOME + NADP+ + H2O (R07055, EC 1.14.14.1). Catalysed by cytochrome P450 family 2 subfamily C: 125694067, 125694068, 125694069, 125694070, 125694071; cytochrome P450 family 2 subfamily J: 125692983, 125693898, 125693899; cytochrome P450 family 3 subfamily A: 125700893, 125700907.
- 12(13)-EpOME <=> Linoleate. Linoleate + Oxygen + NADPH + H+ <=> 12(13)-EpOME + NADP+ + H2O (R07056, EC 1.14.14.1). Catalysed by cytochrome P450 family 2 subfamily C: 125694067, 125694068, 125694069, 125694070, 125694071; cytochrome P450 family 2 subfamily J: 125692983, 125693898, 125693899; cytochrome P450 family 3 subfamily A: 125700893, 125700907.
- 1-(1-Alkenyl)-sn-glycero-3-phosphoethanolamine <=> O-1-Alk-1-enyl-2-acyl-sn-glycero-3-phosphoethanolamine. O-1-Alk-1-enyl-2-acyl-sn-glycero-3-phosphoethanolamine + H2O <=> 1-(1-Alkenyl)-sn-glycero-3-phosphoethanolamine + Carboxylate (R07379, EC 3.1.1.4). Catalysed by secretory phospholipase A2: PLA2G12A, PLA2G12B, 125697849, PLA2G10, PLA2G3, PLA2G1B, PROCA1, 125703347, 125703348, 125703350, 125703351; phospholipase B1, membrane-associated: PLB1; cytosolic phospholipase A2: PLA2G4A, 125694668, 125694730, 125694734, 125694788, 125695152, 125695153, 125695154, PLA2G4F, 125695540; calcium-independent phospholipase A2: PLA2G6.
- 1-(1-Alkenyl)-sn-glycero-3-phosphoethanolamine <=> 1-(1-Alkenyl)-sn-glycerol. 1-(1-Alkenyl)-sn-glycero-3-phosphoethanolamine + H2O <=> 1-(1-Alkenyl)-sn-glycerol + Ethanolamine phosphate (R07380, EC 3.1.4.-). Catalysed by ectonucleotide pyrophosphatase/phosphodiesterase family member 6: ENPP6 (125692042).
- 1-(1-Alkenyl)-sn-glycero-3-phosphoethanolamine <=> 1-(1-Alkenyl)-sn-glycero-3-phosphate. 1-(1-Alkenyl)-sn-glycero-3-phosphoethanolamine + H2O <=> 1-(1-Alkenyl)-sn-glycero-3-phosphate + Ethanolamine (R07388, EC 3.1.4.39). Catalysed by ectonucleotide pyrophosphatase/phosphodiesterase family member 2: ENPP2 (125691432); lysophospholipase D: GDPD1 (125702991).
- 9-cis-Retinol <=> 9-cis-Retinal. 9-cis-Retinol + NAD+ <=> 9-cis-Retinal + NADH + H+ (R08382, EC 1.1.1.315). Catalysed by 11-cis-retinol dehydrogenase / 3alpha-hydroxysteroid dehydrogenase: RDH5.
- 9-cis-Retinal <=> 9-cis-Retinoic acid. 9-cis-Retinal + Oxygen + H2O <=> 9-cis-Retinoic acid + Hydrogen peroxide (R08384, EC 1.2.3.1). Catalysed by aldehyde oxidase: AOX1.
- 9-cis-Retinal <=> 9-cis-Retinoic acid. 9-cis-Retinal + NAD+ + H2O <=> 9-cis-Retinoic acid + NADH + H+ (R08385, EC 1.2.1.36). Catalysed by retinal dehydrogenase: ALDH1A1, ALDH1A2, ALDH1A3.
- 9-cis-Retinol <=> 9-cis-Retinal. 9-cis-Retinol + NADP+ <=> 9-cis-Retinal + NADPH + H+ (R08383, EC 1.1.1.-). Catalysed by retinol dehydrogenase 12: 125694384.
- Allopregnanolone <=> 5alpha-Pregnane-3alpha,17alpha-diol-20-one. Allopregnanolone + [Reduced NADPH---hemoprotein reductase] + Oxygen <=> 5alpha-Pregnane-3alpha,17alpha-diol-20-one + [Oxidized NADPH---hemoprotein reductase] + H2O (R13213, EC 1.14.14.19). Catalysed by steroid 17alpha-monooxygenase / 17alpha-hydroxyprogesterone deacetylase: 125694083.
- N-Acetyl-D-galactosamine <=> N-Acetyl-alpha-D-galactosamine 1-phosphate. N-Acetyl-D-galactosamine + ATP <=> N-Acetyl-alpha-D-galactosamine 1-phosphate + ADP (R08967, EC 2.7.1.157). Catalysed by N-acetylgalactosamine kinase: GALK2 (125698406).
- Links Long-chain acyl-CoA and CoA. Long-chain acyl-CoA + H2O <=> Long-chain fatty acid + CoA (R09450, EC 3.1.2.2). Catalysed by acyl-coenzyme A thioesterase 1/2/4: 125694807, 125694811, 125695542; acyl-coenzyme A thioesterase THEM4: 125685670; acyl-coenzyme A thioesterase 7: ACOT7; acyl-coenzyme A thioesterase MBLAC2: MBLAC2 (125687079).
- Phosphatidylinositol-3,4,5-trisphosphate <=> 1-Phosphatidyl-1D-myo-inositol 3,4-bisphosphate. Phosphatidylinositol-3,4,5-trisphosphate + H2O <=> 1-Phosphatidyl-1D-myo-inositol 3,4-bisphosphate + Orthophosphate (R09827, EC 3.1.3.36, 3.1.3.86). Catalysed by inositol polyphosphate 5-phosphatase INPP5B/F: OCRL, INPP5B; phosphatidylinositol-3,4,5-trisphosphate 5-phosphatase 1: INPP5D (125697618); phosphatidylinositol-3,4,5-trisphosphate 5-phosphatase 2: 125699809, INPPL1 (125702722); inositol polyphosphate 5-phosphatase INPP5E: INPP5E; synaptojanin: SYNJ1, SYNJ2.
- Leukotriene C4 <=> Leukotriene D4. Leukotriene C4 + H2O <=> Leukotriene D4 + L-Glutamate (R09875, EC 3.4.19.14). Catalysed by gamma-glutamyltranspeptidase / glutathione hydrolase / leukotriene-C4 hydrolase: GGT5, GGT1.
- 2,3-Epoxymenaquinone <=> Menaquinol. 2,3-Epoxymenaquinone + Gla protein + H2O <=> Menaquinol + Gla protein precursor + CO2 + Oxygen (R09991, EC 4.1.1.90). Catalysed by vitamin K-dependent gamma-carboxylase: GGCX.
- 2,3-Epoxymenaquinone <=> Menaquinone. 2,3-Epoxymenaquinone + Dithiothreitol <=> Menaquinone + Oxidized dithiothreitol + H2O (R09992, EC 1.17.4.4). Catalysed by vitamin-K-epoxide reductase (warfarin-sensitive): VKORC1L1.
- Linamarin <=> Acetone cyanohydrin. Linamarin + H2O <=> Acetone cyanohydrin + beta-D-Glucose (R10040, EC 3.2.1.21). Catalysed by beta-glucosidase: 125703962.
- N-Acetylaspartylglutamylglutamate <=> N-Acetylaspartylglutamate. N-Acetylaspartylglutamylglutamate + H2O <=> N-Acetylaspartylglutamate + L-Glutamate (R10688, EC 3.4.17.21). Catalysed by glutamate carboxypeptidase II (folate hydrolase 1): 125703952.
- N-Acetylaspartylglutamate <=> N-Acetyl-L-aspartate. ATP + N-Acetyl-L-aspartate + L-Glutamate <=> ADP + Orthophosphate + N-Acetylaspartylglutamate (R10678, EC 6.3.2.41). Catalysed by beta-citrylglutamate/N-acetylaspartylglutamate synthase: RIMKLB.
- N-Acetylaspartylglutamate <=> N-Acetyl-L-aspartate. N-Acetylaspartylglutamate + H2O <=> N-Acetyl-L-aspartate + L-Glutamate (R10687, EC 3.4.17.21). Catalysed by glutamate carboxypeptidase II (folate hydrolase 1): 125703952.
- Very-long-chain (3R)-3-hydroxyacyl-CoA <=> Very-long-chain 3-oxoacyl-CoA. Very-long-chain (3R)-3-hydroxyacyl-CoA + NADP+ <=> Very-long-chain 3-oxoacyl-CoA + NADPH + H+ (R10826, EC 1.1.1.330). Catalysed by 17beta-estradiol 17-dehydrogenase / very-long-chain 3-oxoacyl-CoA reductase: HSD17B12.
- Very-long-chain (3R)-3-hydroxyacyl-CoA <=> Very-long-chain trans-2,3-dehydroacyl-CoA. Very-long-chain (3R)-3-hydroxyacyl-CoA <=> Very-long-chain trans-2,3-dehydroacyl-CoA + H2O (R10827, EC 4.2.1.134). Catalysed by very-long-chain (3R)-3-hydroxyacyl-CoA dehydratase: HACD4 (125686988), HACD1 (125696012), HACD2 (125697248), HACD3 (125698078).
- 1-Phosphatidyl-1D-myo-inositol 3,5-bisphosphate <=> 1-Phosphatidyl-1D-myo-inositol 5-phosphate. 1-Phosphatidyl-1D-myo-inositol 3,5-bisphosphate + H2O <=> 1-Phosphatidyl-1D-myo-inositol 5-phosphate + Orthophosphate (R10928, EC 3.1.3.95). Catalysed by myotubularin: MTM1; myotubularin-related protein 1/2: MTMR2 (125689751), MTMR1 (125699897); myotubularin-related protein 3/4: MTMR3 (125701524), MTMR4 (125703070); myotubularin-related protein 6/7/8: MTMR6 (125688102), MTMR7 (125692638), MTMR8 (125699711); myotubularin-related protein 14: MTMR14 (125698595).
- 1-Phosphatidyl-1D-myo-inositol 5-phosphate <=> 1-Phosphatidyl-D-myo-inositol 4,5-bisphosphate. ATP + 1-Phosphatidyl-1D-myo-inositol 5-phosphate <=> ADP + 1-Phosphatidyl-D-myo-inositol 4,5-bisphosphate (R05803, EC 2.7.1.149). Catalysed by 1-phosphatidylinositol-5-phosphate 4-kinase: PIP4K2B (125684417), PIP4K2A (125695728).
- (S)-2-Aminobutanoate <=> 2-Oxobutanoate. (S)-2-Aminobutanoate + 2-Oxoglutarate <=> 2-Oxobutanoate + L-Glutamate (R10991, EC 2.6.1.42). Catalysed by branched-chain amino acid aminotransferase: BCAT1.
- (S)-2-Aminobutanoate <=> 2-Oxobutanoate. L-Alanine + 2-Oxobutanoate <=> Pyruvate + (S)-2-Aminobutanoate (R10992, EC 2.6.1.44). Catalysed by alanine-glyoxylate transaminase / (R)-3-amino-2-methylpropionate-pyruvate transaminase: AGXT2.
- (S)-2-Aminobutanoate <=> gamma-L-Glutamyl-L-2-aminobutyrate. ATP + L-Glutamate + (S)-2-Aminobutanoate <=> ADP + Orthophosphate + gamma-L-Glutamyl-L-2-aminobutyrate (R10993, EC 6.3.2.2). Catalysed by glutamate---cysteine ligase catalytic subunit: GCLC; glutamate---cysteine ligase regulatory subunit: GCLM.
- gamma-L-Glutamyl-L-2-aminobutyrate <=> Ophthalmate. ATP + gamma-L-Glutamyl-L-2-aminobutyrate + Glycine <=> ADP + Orthophosphate + Ophthalmate (R10994, EC 6.3.2.3). Catalysed by glutathione synthase: GSS.
- 1-Phosphatidyl-1D-myo-inositol 3,5-bisphosphate <=> 1-Phosphatidyl-1D-myo-inositol 3-phosphate. 1-Phosphatidyl-1D-myo-inositol 3,5-bisphosphate + H2O <=> 1-Phosphatidyl-1D-myo-inositol 3-phosphate + Orthophosphate (R12124, EC 3.1.3.-). Catalysed by phosphatidylinositol 3,5-bisphosphate 5-phosphatase: FIG4 (125688925).
- Polyprenol <=> Dolichol. Dolichol + NADP+ <=> Polyprenol + NADPH + H+ (R12299, EC 1.3.1.94). Catalysed by 3-oxo-5-alpha-steroid 4-dehydrogenase 3 / polyprenol reductase: SRD5A3.
- Dolichol <=> Dolichyl phosphate. CTP + Dolichol <=> CDP + Dolichyl phosphate (R01018, EC 2.7.1.108). Catalysed by dolichol kinase: DOLK (125702549).
- Dolichol <=> Dolichal. Dolichol + NADP+ <=> Dolichal + NADPH + H+ (R13403, EC 1.1.1.441). Catalysed by polyprenol dehydrogenase [NAD(P)H]: DHRSX (125688415).
- Dolichal <=> ditrans,polycis-Polyprenal. Dolichal + NADP+ <=> ditrans,polycis-Polyprenal + NADPH + H+ (R13444, EC 1.3.1.94). Catalysed by 3-oxo-5-alpha-steroid 4-dehydrogenase 3 / polyprenol reductase: SRD5A3.
- C22972 <=> C22966 + Hexadecanoic acid. C22972 + H2O <=> C22966 + Hexadecanoic acid (R12687, EC 3.-.-.-). Catalysed by GPI inositol-deacylase: PGAP1.
- C22966 <=> C22967. C22966 + H2O <=> C22967 + Unsaturated fatty acid (R13395, EC 3.1.1.-). Catalysed by post-GPI attachment to proteins factor 3: PGAP3.
- Daidzin <=> Daidzein. Daidzin + H2O <=> Daidzein + beta-D-Glucose (R13051, EC 3.2.1.21). Catalysed by beta-glucosidase: 125703962.
- Type II A antigen <=> III3,IV2Fuca,IV3GalNAca-nLc4-Cer. Type II A antigen + GDP-L-fucose <=> III3,IV2Fuca,IV3GalNAca-nLc4-Cer + GDP (R13173, EC 2.4.1.65). Catalysed by galactoside 3(4)-fucosyltransferase 3: 125684796.
- 5alpha-Pregnane-3,20-dione <=> 5alpha-Pregnan-17alpha-ol-3,20-dione. 5alpha-Pregnane-3,20-dione + [Reduced NADPH---hemoprotein reductase] + Oxygen <=> 5alpha-Pregnan-17alpha-ol-3,20-dione + [Oxidized NADPH---hemoprotein reductase] + H2O (R13212, EC 1.14.14.19). Catalysed by steroid 17alpha-monooxygenase / 17alpha-hydroxyprogesterone deacetylase: 125694083.
- (GlcN)1 (Man)3 (EtN)2 (P)2 (protein)1 (Ino-P)1 <=> (GalNAc)1 (GlcN)1 (Man)3 (EtN)2 (P)2 (protein)1 (Ino-P)1. UDP-N-acetyl-D-galactosamine + G13046 <=> UDP + G13350 (R13390). Catalysed by post-GPI attachment to proteins factor 4: PGAP4 (125687331).
- Polyprenol <=> ditrans,polycis-Polyprenal. Polyprenol + NAD+ <=> ditrans,polycis-Polyprenal + NADH + H+ (R13402, EC 1.1.1.441). Catalysed by polyprenol dehydrogenase [NAD(P)H]: DHRSX.
- 21-Deoxycortisol <=> 11beta-Hydroxyandrost-4-ene-3,17-dione. 21-Deoxycortisol + [Reduced NADPH---hemoprotein reductase] + Oxygen <=> 11beta-Hydroxyandrost-4-ene-3,17-dione + Acetate + [Oxidized NADPH---hemoprotein reductase] + H2O (R13460, EC 1.14.14.32). Catalysed by steroid 17alpha-monooxygenase / 17alpha-hydroxyprogesterone deacetylase: 125694083.
- Acyl-[acyl-carrier protein] + Malonyl-[acyl-carrier protein] <=> 3-Oxoacyl-[acyl-carrier protein] + CO2 + Acyl-carrier protein (R02768, EC 2.3.1.179). Catalysed by 3-oxoacyl-[acyl-carrier-protein] synthase II: OXSM.

Other genes on the map:
- 125699364: cytochrome b-c1 complex subunit Rieske, mitochondrial [K00411; EC 7.1.1.8]
- CYTB (31079449): ubiquinol-cytochrome c reductase cytochrome b subunit [K00412]
- 125698811: ubiquinol-cytochrome c reductase core subunit 1 [K00414]
- 125701004: ubiquinol-cytochrome c reductase core subunit 2 [K00415]
- 125693651: ubiquinol-cytochrome c reductase subunit 6 [K00416]
- 125691090: ubiquinol-cytochrome c reductase subunit 7 [K00417]
- 125700486: ubiquinol-cytochrome c reductase subunit 8 [K00418]
- 125701805: ubiquinol-cytochrome c reductase subunit 9 [K00419]
- 125685024: ubiquinol-cytochrome c reductase subunit 10 [K00420]
- SCD5 (125691976): stearoyl-CoA desaturase 5 [K00507; EC 1.14.19.1]
- SCD (125693419): stearoyl-CoA desaturase [K00507; EC 1.14.19.1]
- 125688130: galactosylgalactosylxylosylprotein 3-beta-glucuronosyltransferase 1-like isoform X1 [K00735; EC 2.4.1.135]
- B3GAT1 (125703592): galactosylgalactosylxylosylprotein 3-beta-glucuronosyltransferase 1 isoform X1 [K00735; EC 2.4.1.135]
- ST6GAL2 (125688106): beta-galactoside alpha-2,6-sialyltransferase 2 isoform X1 [K00779; EC 2.4.3.1]
- ATP4B (125700824): potassium-transporting ATPase subunit beta [K01543; EC 7.2.2.19]
- ATP12A (125703758): potassium-transporting ATPase alpha chain 2 [K01544; EC 7.2.2.19]
- GLCE (125698146): D-glucuronyl C5-epimerase isoform X1 [K01793; EC 5.1.3.17]
- ATP8 (31079468): F-type H+-transporting ATPase subunit 8 [K02125]
- ATP6 (31079443): F-type H+-transporting ATPase subunit a [K02126]
- ATP5PB (125684072): F-type H+-transporting ATPase subunit b [K02127]
- ATP5MC1 (125684461): F-type H+-transporting ATPase subunit c [K02128]
- 125685507: F-type H+-transporting ATPase subunit c [K02128]
- ATP5MC3 (125697199): F-type H+-transporting ATPase subunit c [K02128]
- ATP5ME (125687106): F-type H+-transporting ATPase subunit e [K02129]
- ATP5MF (125700811): F-type H+-transporting ATPase subunit f [K02130]
- ATP5PF (125703556): F-type H+-transporting ATPase subunit 6 [K02131]
- 125686389: F-type H+-transporting ATPase subunit alpha [K02132]
- ATP5F1A (125686950): F-type H+-transporting ATPase subunit alpha [K02132]
- ATP5F1B (125685493): ATP synthase subunit beta, mitochondrial [K02133; EC 7.1.2.2]
- ATP5F1D (125684894): F-type H+-transporting ATPase subunit delta [K02134]
- ATP5F1E (125701034): F-type H+-transporting ATPase subunit epsilon [K02135]
- ATP5F1C (125688166): F-type H+-transporting ATPase subunit gamma [K02136]
- ATP5PO (125697200): F-type H+-transporting ATPase subunit O [K02137]
- ATP5PD (125702195): F-type H+-transporting ATPase subunit d [K02138]
- ATP5MG (125703665): F-type H+-transporting ATPase subunit g [K02140]
- ATP6V1H (125691130): V-type H+-transporting ATPase subunit H [K02144]
- ATP6V1A (125684965): V-type proton ATPase catalytic subunit A [K02145; EC 7.1.2.2]
- 125685665: V-type proton ATPase catalytic subunit A-like isoform X1 [K02145; EC 7.1.2.2]
- ATP6V0D2 (125690410): V-type H+-transporting ATPase subunit d [K02146]
- ATP6V0D1 (125699202): V-type H+-transporting ATPase subunit d [K02146]
- ATP6V1B2 (125685264): V-type proton ATPase subunit B, brain isoform [K02147]
- 125687775: LOW QUALITY PROTEIN: V-type proton ATPase subunit B-like [K02147]
- ATP6V1C2 (125689881): V-type H+-transporting ATPase subunit C [K02148]
- ATP6V1C1 (125690570): V-type H+-transporting ATPase subunit C [K02148]
- ATP6V1D (125694387): V-type H+-transporting ATPase subunit D [K02149]
- ATP6V1E1 (125690311): V-type H+-transporting ATPase subunit E [K02150]
- ATP6V1G3 (125694204): V-type H+-transporting ATPase subunit G [K02152]
- ATP6V1G1 (125702710): V-type H+-transporting ATPase subunit G [K02152]
- 125693103: V-type H+-transporting ATPase subunit e [K02153]
- ATP6V0E1 (125700415): V-type H+-transporting ATPase subunit e [K02153]
- ATP6V0A1 (125684459): V-type proton ATPase 116 kDa subunit a 1 isoform X1 [K02154]
- TCIRG1 (125695305): V-type proton ATPase 116 kDa subunit a 3 [K02154]
- ATP6V0A2 (125701838): V-type proton ATPase 116 kDa subunit a 2 [K02154]
- ATP6V0A4 (125703229): V-type proton ATPase 116 kDa subunit a 4 isoform X1 [K02154]
- ATP6V0C (125700769): V-type H+-transporting ATPase 16kDa proteolipid subunit [K02155]
- COX1 (31079465): cytochrome c oxidase subunit I [K02256; EC 7.1.1.9]
- 125702336: cytochrome c oxidase assembly protein subunit 11 [K02258]
- 125687997: cytochrome c oxidase assembly protein subunit 17 [K02260]
- COX2 (31079467): cytochrome c oxidase subunit 2 [K02261]
- COX3 (31079444): cytochrome c oxidase subunit 3 [K02262]
- 125699437: cytochrome c oxidase subunit 4 [K02263]
- 125698365: cytochrome c oxidase subunit 5a [K02264]
- 125685308: cytochrome c oxidase subunit 5b [K02265]
- 125701909: cytochrome c oxidase subunit 6a [K02266]
- 125687607: cytochrome c oxidase subunit 6b [K02267]
- 125691246: cytochrome c oxidase subunit 6c [K02268]
- 125699584: cytochrome c oxidase subunit 7b [K02271]
- 125687168: cytochrome c oxidase subunit 7c [K02272]
- GNPDA2 (125691789): glucosamine-6-phosphate isomerase 2 isoform X1 [K02564; EC 3.5.99.6]
- GNPDA1 (125700270): glucosamine-6-phosphate isomerase 1 [K02564; EC 3.5.99.6]
- NDST1 (125700193): bifunctional heparan sulfate N-deacetylase/N-sulfotransferase 1 [K02576; EC 3.5.1.-, 2.8.2.8]
- NDST2 (125693505): bifunctional heparan sulfate N-deacetylase/N-sulfotransferase 2 [K02577; EC 3.5.1.-, 2.8.2.8]
- 125691903: bifunctional heparan sulfate N-deacetylase/N-sulfotransferase 3 [K02578; EC 3.5.1.-, 2.8.2.8]
- 125691904: bifunctional heparan sulfate N-deacetylase/N-sulfotransferase 4 [K02579; EC 3.5.1.-, 2.8.2.8]
- SLC33A1 (125697764): MFS transporter, PAT family, solute carrier family 33 (acetyl-CoA transportor), member 1 [K03372; EC 2.3.1.-]
- ATP6V0B (125693024): V-type H+-transporting ATPase 21kDa proteolipid subunit [K03661]
- 125690948: V-type H+-transporting ATPase S1 subunit [K03662]
- ST3GAL6 (125693096): type 2 lactosamine alpha-2,3-sialyltransferase isoform X1 [K03792; EC 2.4.3.6]
- NDUFS4 (125686833): NADH dehydrogenase (ubiquinone) Fe-S protein 4 [K03937]
- NDUFS5 (125703956): NADH dehydrogenase (ubiquinone) Fe-S protein 5 [K03938]
- NDUFS6 (125691290): NADH dehydrogenase (ubiquinone) Fe-S protein 6 [K03939]
- NDUFV3 (125687852): NADH dehydrogenase (ubiquinone) flavoprotein 3 [K03944]
- NDUFA1 (125699840): NADH dehydrogenase (ubiquinone) 1 alpha subcomplex subunit 1 [K03945]
- NDUFA2 (125700320): NADH dehydrogenase (ubiquinone) 1 alpha subcomplex subunit 2 [K03946]
- COXFA4L2 (125687630): NADH dehydrogenase (ubiquinone) 1 alpha subcomplex subunit 4 [K03948]
- COXFA4 (125696164): NADH dehydrogenase (ubiquinone) 1 alpha subcomplex subunit 4 [K03948]
- NDUFA5 (125692460): NADH dehydrogenase (ubiquinone) 1 alpha subcomplex subunit 5 [K03949]
- NDUFA6 (125687961): NADH dehydrogenase (ubiquinone) 1 alpha subcomplex subunit 6 [K03950]
- NDUFA7 (125684951): NADH dehydrogenase (ubiquinone) 1 alpha subcomplex subunit 7 [K03951]
- NDUFA8 (125702691): NADH dehydrogenase (ubiquinone) 1 alpha subcomplex subunit 8 [K03952]
- NDUFA9 (125688138): NADH dehydrogenase (ubiquinone) 1 alpha subcomplex subunit 9 [K03953]
- NDUFA10 (125696926): NADH dehydrogenase (ubiquinone) 1 alpha subcomplex subunit 10 [K03954]
- NDUFAB1 (125700733): NADH dehydrogenase (ubiquinone) 1 alpha/beta subcomplex 1, acyl-carrier protein [K03955]
- NDUFA11 (125684819): NADH dehydrogenase (ubiquinone) 1 alpha subcomplex subunit 11 [K03956]
- NDUFB1 (125694929): NADH dehydrogenase (ubiquinone) 1 beta subcomplex subunit 1 [K03957]
- NDUFB2 (125697400): NADH dehydrogenase (ubiquinone) 1 beta subcomplex subunit 2 [K03958]
- NDUFB3 (125696912): NADH dehydrogenase (ubiquinone) 1 beta subcomplex subunit 3 [K03959]
- NDUFB4 (125691813): NADH dehydrogenase (ubiquinone) 1 beta subcomplex subunit 4 [K03960]
- NDUFB5 (125697611): NADH dehydrogenase (ubiquinone) 1 beta subcomplex subunit 5 [K03961]
- NDUFB6 (125700655): NADH dehydrogenase (ubiquinone) 1 beta subcomplex subunit 6 [K03962]
- NDUFB8 (125693422): NADH dehydrogenase (ubiquinone) 1 beta subcomplex subunit 8 [K03964]
- NDUFB9 (125690833): NADH dehydrogenase (ubiquinone) 1 beta subcomplex subunit 9 [K03965]
- NDUFB10 (125700986): NADH dehydrogenase (ubiquinone) 1 beta subcomplex subunit 10 [K03966]
- NDUFC1 (125692470): NADH dehydrogenase (ubiquinone) 1 subunit C1 [K03967]
- NDUFC2 (125693974): NADH dehydrogenase (ubiquinone) 1 subunit C2 [K03968]
- PIGK (125693314): GPI-anchor transamidase subunit K [K05290]
- PIGS (125702944): GPI-anchor transamidase subunit S [K05291]
- PIGT (125701290): GPI-anchor transamidase subunit T [K05292]
- PIGU (125701238): GPI-anchor transamidase subunit U [K05293]
- 125695713: cytochrome c [K08738]
- B4GALNT3 (125692487): beta-1,4-N-acetylgalactosaminyltransferase 3 [K09656; EC 2.4.1.244]
- B4GALNT4 (125695202): N-acetyl-beta-glucosaminyl-glycoprotein 4-beta-N-acetylgalactosaminyltransferase 1 [K09657; EC 2.4.1.244]
- CHST8 (125699282): carbohydrate 4-sulfotransferase 8 [K09672; EC 2.8.2.-]
- CHST9 (125690289): carbohydrate 4-sulfotransferase 9 [K09673; EC 2.8.2.-]
- CHST10 (125700736): carbohydrate 3-sulfotransferase 10 [K09674; EC 2.8.2.-]
- B3GAT2 (125690155): galactosylgalactosylxylosylprotein 3-beta-glucuronosyltransferase 2 [K10157; EC 2.4.1.135]
- 125694681: acyl-CoA (8-3)-desaturase-like [K10224; EC 1.14.19.44]
- 125695384: acyl-CoA (8-3)-desaturase-like [K10224; EC 1.14.19.44]
- 125695385: acyl-CoA (8-3)-desaturase-like [K10224; EC 1.14.19.44]
- NDUFB11 (125687741): NADH dehydrogenase (ubiquinone) 1 beta subcomplex subunit 11 [K11351]
- NDUFA12 (125692906): NADH dehydrogenase (ubiquinone) 1 alpha subcomplex subunit 12 [K11352]
- NDUFA13 (125684917): NADH dehydrogenase (ubiquinone) 1 alpha subcomplex subunit 13 [K11353]
- PDHX (125695438): dihydrolipoamide dehydrogenase-binding protein of pyruvate dehydrogenase complex [K13997]
- PFKFB2 (125684146): 6-phosphofructo-2-kinase/fructose-2, 6-bisphosphatase 2 isoform X1 [K19029; EC 2.7.1.105, 3.1.3.46]
- 125698777: 6-phosphofructo-2-kinase/fructose-2, 6-bisphosphatase 4 isoform X1 [K19030; EC 2.7.1.105, 3.1.3.46]
- 125685291: fumarylacetoacetate hydrolase domain-containing protein 2-like isoform X1 [K29029; EC 5.3.2.2]

Modules complete in this genome:
- Steroid hormone biosynthesis, cholesterol => pregnenolone => progesterone (M00107)
- C19/C18-Steroid hormone biosynthesis, pregnenolone => androstenedione => estrone (M00110)
- Serine biosynthesis, glycerate-3P => serine (M00020)
- GABA (gamma-Aminobutyrate) shunt (M00027)
- Thyroid hormone biosynthesis, tyrosine => triiodothyronine/thyroxine (M00043)
- C10-C20 isoprenoid biosynthesis, non-plant eukaryotes (M00367)
- Urea cycle (M00029)
- Methionine degradation (M00035)
- Ubiquinone biosynthesis, eukaryotes, 4-hydroxybenzoate + polyprenyl-PP => ubiquinone (M00128)
- Ascorbate biosynthesis, animals, glucose-1P => ascorbate (M00129)
- Pyrimidine degradation, uracil => beta-alanine, thymine => 3-aminoisobutanoate (M00046)
- Adenine ribonucleotide biosynthesis, IMP => ADP,ATP (M00049)
- Guanine ribonucleotide biosynthesis, IMP => GDP,GTP (M00050)
- Pyrimidine ribonucleotide biosynthesis, UMP => UDP/UTP,CDP/CTP (M00052)
- Inositol phosphate metabolism, PI=> PIP2 => Ins(1,4,5)P3 => Ins(1,3,4,5)P4 (M00130)
- Inositol phosphate metabolism, Ins(1,3,4,5)P4 => Ins(1,3,4)P3 => myo-inositol (M00131)
- Inositol phosphate metabolism, Ins(1,3,4)P3 => phytate (M00132)
- Polyamine biosynthesis, arginine => ornithine => putrescine (M00134)
- Deoxyribonucleotide biosynthesis, ADP/GDP/CDP/UDP => dATP/dGTP/dCTP/dUTP (M00053)
- Leucine degradation, leucine => acetoacetate + acetyl-CoA (M00036)
- beta-Oxidation, acyl-CoA synthesis (M00086)
- GABA biosynthesis, eukaryotes, putrescine => GABA (M00135)
- Lactosylceramide biosynthesis (M00066)
- C1-unit interconversion, eukaryotes (M00141)
- NADH:ubiquinone oxidoreductase, mitochondria (M00142)
- N-glycan precursor biosynthesis (M00055)
- Glycosaminoglycan biosynthesis, chondroitin sulfate backbone (M00058)
- Glycosaminoglycan biosynthesis, heparan sulfate backbone (M00059)
- Cysteine biosynthesis, homocysteine + serine => cysteine (M00338)
- Melatonin biosynthesis, animals, tryptophan => serotonin => melatonin (M00037)
- Tryptophan metabolism, tryptophan => kynurenine => 2-aminomuconate (M00038)
- Tyrosine degradation, tyrosine => homogentisate (M00044)
- Histidine degradation, histidine => N-formiminoglutamate => glutamate (M00045)
- Creatine pathway (M00047)
- Succinate dehydrogenase (ubiquinone) (M00148)
- Citrate cycle, first carbon oxidation, oxaloacetate => 2-oxoglutarate (M00010)
- Citrate cycle, second carbon oxidation, 2-oxoglutarate => oxaloacetate (M00011)
- Glycolysis, core module involving three-carbon compounds (M00002)
- Gluconeogenesis, oxaloacetate => fructose-6P (M00003)
- Pentose phosphate pathway (Pentose phosphate cycle) (M00004)
- PRPP biosynthesis, ribose-5P => PRPP (M00005)
- Pentose phosphate pathway, oxidative phase, glucose-6P => ribulose-5P (M00006)
- Glycolysis (Embden-Meyerhof pathway), glucose => pyruvate (M00001)
- Glutathione biosynthesis, glutamate => glutathione (M00118)
- Fatty acid elongation in endoplasmic reticulum (M00415)
- Pentose phosphate pathway, non-oxidative phase, fructose-6P => ribose-5P (M00007)
- Citrate cycle (TCA cycle, Krebs cycle) (M00009)
- Glucuronate pathway (uronate pathway) (M00014)
- Proline biosynthesis, glutamate => proline (M00015)
- Coenzyme A biosynthesis, pantothenate => CoA (M00120)
- C5 isoprenoid biosynthesis, mevalonate pathway (M00095)
- Acylglycerol degradation (M00098)
- Sphingosine biosynthesis (M00099)
- Sphingosine degradation (M00100)
- Propanoyl-CoA metabolism, propanoyl-CoA => succinyl-CoA (M00741)
- UDP-Glc biosynthesis, Glc => UDP-Glc (M00549)
- Betaine biosynthesis, choline => betaine (M00555)
- Glycine cleavage system (M00621)
- Galactose degradation, Leloir pathway, galactose => alpha-D-glucose-1P (M00632)
- UDP-Gal biosynthesis, Gal => UDP-Gal (M00554)
- Sulfoglycolipids biosynthesis, ceramide/1-alkyl-2-acylglycerol => sulfatide/seminolipid (M00067)
- Glycosphingolipid biosynthesis, globo-series, LacCer => Gb4Cer (M00068)
- Glycosphingolipid biosynthesis, ganglio series, LacCer => GT3 (M00069)
- Glycosphingolipid biosynthesis, lacto-series, LacCer => Lc4Cer (M00070)
- Glycosphingolipid biosynthesis, neolacto-series, LacCer => nLc4Cer (M00071)
- N-glycosylation by oligosaccharyltransferase (M00072)
- N-glycan biosynthesis, complex type (M00075)
- Dermatan sulfate degradation (M00076)
- Chondroitin sulfate degradation (M00077)
- F-type ATPase, eukaryotes (M00158)
- Heparan sulfate degradation (M00078)
- Keratan sulfate degradation (M00079)
- Fatty acid biosynthesis, initiation (M00082)
- Fatty acid biosynthesis, elongation (M00083)
- Pyruvate oxidation, pyruvate => acetyl-CoA (M00307)
- Fatty acid elongation in mitochondria (M00085)
- beta-Oxidation (M00087)
- Triacylglycerol biosynthesis (M00089)
- Phosphatidylcholine (PC) biosynthesis, choline => PC (M00090)
- Phosphatidylcholine (PC) biosynthesis, PE => PC (M00091)
- Phosphatidylethanolamine (PE) biosynthesis, ethanolamine => PE (M00092)
- Ceramide biosynthesis (M00094)
- beta-Oxidation, peroxisome, VLCFA (M00861)
- Tetrahydrobiopterin biosynthesis, GTP => BH4 (M00842)
- Arginine biosynthesis, ornithine => arginine (M00844)
- Glycogen degradation, glycogen => glucose-6P (M00855)
- Glycogen biosynthesis, glucose-1P => glycogen/starch (M00854)
- Lipoic acid biosynthesis, eukaryotes, octanoyl-ACP => dihydrolipoyl-H (M00882)
- Lipoic acid biosynthesis, animals and bacteria, octanoyl-ACP => dihydrolipoyl-H => dihydrolipoyl-E2 (M00883)
- Molybdenum cofactor biosynthesis, GTP => molybdenum cofactor (M00880)
- UDP-GlcNAc biosynthesis, eukaryotes, Fru-6P => UDP-GlcNAc (M00892)
- beta-Oxidation, peroxisome, tri/dihydroxycholestanoyl-CoA => choloyl/chenodeoxycholoyl-CoA (M00862)
- Pyrimidine deoxyribonucleotide biosynthesis, UDP => dTTP (M00938)
- Proline degradation, proline => glutamate (M00970)
- Proline metabolism (M00972)
- Guanine ribonucleotide degradation, GMP => Urate (M00959)
- CMP-Neu5Ac/Neu5Gc biosynthesis, animals, UDP-GlcNAc => CMP-Neu5Ac => CMP-Neu5Gc (M00955)
- Betaine metabolism, animals, betaine => glycine (M00974)
- Adenine ribonucleotide degradation, AMP => Urate (M00958)
- GDP-L-Fuc biosynthesis, GDP-Man => GDP-L-Fuc (M01016)
- GPI-anchor remodeling (M00983)
- GDP-Man biosynthesis, Man => GDP-Man (M01015)
- GDP-L-Fuc biosynthesis, L-Fuc => GDP-L-Fuc (M01001)
- GDP-Man biosynthesis, Fru-6P => GDP-Man (M01000)
- C19-Steroid hormone biosynthesis, pregnenolone => testosterone => dihydrotestosterone (M00976)

Related pathways:
- Glycolysis / Gluconeogenesis; Citrate cycle (TCA cycle); Pentose phosphate pathway; Pentose and glucuronate interconversions; Fructose and mannose metabolism; Galactose metabolism; Ascorbate and aldarate metabolism; Fatty acid biosynthesis; Fatty acid elongation; Fatty acid degradation; Steroid biosynthesis; Primary bile acid biosynthesis; Ubiquinone and other terpenoid-quinone biosynthesis; Steroid hormone biosynthesis; Oxidative phosphorylation; Arginine biosynthesis; Purine metabolism; Caffeine metabolism; Pyrimidine metabolism; Alanine, aspartate and glutamate metabolism; Glycine, serine and threonine metabolism; Cysteine and methionine metabolism; Valine, leucine and isoleucine degradation; Valine, leucine and isoleucine biosynthesis; Lysine degradation; Arginine and proline metabolism; Histidine metabolism; Tyrosine metabolism; Phenylalanine metabolism; Tryptophan metabolism; Phenylalanine, tyrosine and tryptophan biosynthesis; beta-Alanine metabolism; Taurine and hypotaurine metabolism; Phosphonate and phosphinate metabolism; Selenocompound metabolism; D-Amino acid metabolism; Glutathione metabolism; Starch and sucrose metabolism; N-Glycan biosynthesis; Other glycan degradation; Mucin type O-glycan biosynthesis; Various types of N-glycan biosynthesis; Other types of O-glycan biosynthesis; Mannose type O-glycan biosynthesis; Amino sugar and nucleotide sugar metabolism; Neomycin, kanamycin and gentamicin biosynthesis; Glycosaminoglycan degradation; Glycosaminoglycan biosynthesis - chondroitin sulfate / dermatan sulfate; Glycosaminoglycan biosynthesis - keratan sulfate; Glycosaminoglycan biosynthesis - heparan sulfate / heparin; Glycerolipid metabolism; Inositol phosphate metabolism; Glycosylphosphatidylinositol (GPI)-anchor biosynthesis; Glycerophospholipid metabolism; Ether lipid metabolism; Arachidonic acid metabolism; Linoleic acid metabolism; alpha-Linolenic acid metabolism; Sphingolipid metabolism; Glycosphingolipid biosynthesis - lacto and neolacto series; Glycosphingolipid biosynthesis - globo and isoglobo series; Glycosphingolipid biosynthesis - ganglio series; Pyruvate metabolism; Glyoxylate and dicarboxylate metabolism; Propanoate metabolism; Butanoate metabolism; One carbon pool by folate; Thiamine metabolism; Riboflavin metabolism; Vitamin B6 metabolism; Nicotinate and nicotinamide metabolism; Pantothenate and CoA biosynthesis; Biotin metabolism; Lipoic acid metabolism; Folate biosynthesis; Retinol metabolism; Porphyrin metabolism; Terpenoid backbone biosynthesis; Nitrogen metabolism; Sulfur metabolism; Metabolism of xenobiotics by cytochrome P450; Drug metabolism - cytochrome P450; Drug metabolism - other enzymes; Biosynthesis of unsaturated fatty acids
